One subsystem of AGORA2 Escherichia coli H489, a genome-scale metabolic model of Escherichia coli H489, version 2.01: 19 reactions and 12 genes.

1. 8-amino-7-oxononanoate synthase, EC 2.3.1.47
   L-alanine + H+ + Pimeloyl-CoA <-> 8-Amino-7-oxononanoate + CO2 + CoA  (cytosol)
   MetaNetX MNXR733

2. adenosylmethionine-8-amino-7-oxononanoate transaminase, EC 2.6.1.62
   8-Amino-7-oxononanoate + S-Adenosyl-L-methionine <-> S-Adenosyl-4-methylthio-2-oxobutanoate + 7,8-Diaminononanoate  (cytosol)
   Genes: 656404.3.530.peg
   MetaNetX MNXR700

3. dethiobiotin synthase, EC 6.3.3.3
   ATP + CO2 + 7,8-Diaminononanoate -> ADP + Dethiobiotin + 3 H+ + phosphate  (cytosol)
   Genes: 656404.3.1360.peg or 656404.3.534.peg
   MetaNetX MNXR1455

4. Biotin synthase, EC 2.8.1.6
   S-Adenosyl-L-methionine + Dethiobiotin + Sulfur -> Biotin + 5-Deoxyadenosine + H+ + L-methionine  (cytosol)
   Genes: 656404.3.531.peg
   MetaNetX MNXR81823

5. Biotin-amide amidohydrolase
   Biotin amide + H2O <-> Biotin + Ammonium  (cytosol)
   Genes: WP_001301272.1 or ERGG_RS02565

6. Biotin sulfoxide reductase, EC 1.-.-.-
   d-biotin d-sulfoxide + H+ + NADH -> Biotin + H2O + NAD+  (cytosol)
   Genes: ERGG_RS02860
   MetaNetX MNXR26767

7. Biotin sulfoxide reductase, EC 1.-.-.-
   d-biotin d-sulfoxide + H+ + NADPH -> Biotin + H2O + NADP+  (cytosol)
   Genes: ERGG_RS02860
   MetaNetX MNXR26768

8. biotin-carboxyl-carrier-protein:carbon-dioxide ligase (ADP-forming)
   Holocarboxylase (biotin covalent bound to Lys residue of apoC) + ATP + Bicarbonate -> ADP + Carboxybiotin-carboxyl-carrier protein + H+ + phosphate  (cytosol)
   Genes: (unknown gene and ERGG_RS11100 and ERGG_RS00575 and ERGG_RS11105) or WP_000815553.1

9. Biotinidase (Biotin), EC 3.5.1.12
   Biocytin + H2O -> Biotin + L-lysine  (cytosol)
   Genes: ERGG_RS02565 or WP_001301272.1
   MetaNetX MNXR96331

10. Malonyl-CoA methyltransferase BioC, EC 2.1.1.197
   S-Adenosyl-L-methionine + Malonyl-CoA -> S-Adenosyl-L-homocysteine + Malonyl-CoA methyl ester  (cytosol)

11. Malonyl-CoA condensation catalyzed by FabH
   H+ + Malonyl-[acyl-carrier protein] + Malonyl-CoA methyl ester -> 3-ketoglutaryl-ACP methyl ester + CO2 + CoA  (cytosol)

12. 3-ketoacyl-ACP-reductase (FabG)
   3-ketoglutaryl-ACP methyl ester + H+ + NADPH -> 3-hydroxyglutaryl-ACP methyl ester + NADP+  (cytosol)

13. 3-hydroxyacyl-ACP-dehydratase (FabZ)
   3-hydroxyglutaryl-ACP methyl ester -> Enoylglutaryl-ACP methyl ester + H2O  (cytosol)

14. Enoyl-ACP-reductase (FabI)
   Enoylglutaryl-ACP methyl ester + H+ + NADPH -> Glutaryl-ACP methyl ester + NADP+  (cytosol)

15. Glutaryl-ACP condensation catalyzed by FabB or FabF
   Glutaryl-ACP methyl ester + H+ + Malonyl-[acyl-carrier protein] -> 3-ketopimeloyl-ACP methyl ester + acyl carrier protein + CO2  (cytosol)

16. 3-ketoacyl-ACP-reductase (FabG)
   3-ketopimeloyl-ACP methyl ester + H+ + NADPH -> 3-hydroxypimeloyl-ACP methyl ester + NADP+  (cytosol)

17. 3-hydroxyacyl-ACP-dehydratase (FabZ)
   3-hydroxypimeloyl-ACP methyl ester -> Enoylpimeloyl-ACP methyl ester + H2O  (cytosol)

18. Enoyl-ACP-reductase (FabI)
   Enoylpimeloyl-ACP methyl ester + H+ + NADPH -> NADP+ + Pimeloyl-ACP methyl ester  (cytosol)

19. Cleavage of ester from pimeloyl-ACP methyl ester (BioH), EC 3.1.1.85
   H2O + Pimeloyl-ACP methyl ester -> H+ + methanol + Pimeloyl-ACP  (cytosol)
   Genes: 656404.3.3989_4.peg

Genes: 656404.3.530.peg, WP_001301272.1, ERGG_RS02565, ERGG_RS02860, ERGG_RS11100, ERGG_RS00575, ERGG_RS11105, WP_000815553.1, 656404.3.531.peg, 656404.3.1360.peg, 656404.3.534.peg, 656404.3.3989_4.peg

Subsystem: Biotin metabolism